Transport, Outer Membrane in Corynebacterium provencense SN15
Subsystem of EMBL GEMs Corynebacterium provencense SN15, a genome-scale metabolic model of Corynebacterium provencense SN15. It holds 7 reactions.
The model file names no subsystems; reactions are grouped by the subsystem or pathway that their identifiers have in BiGG, VMH, KEGG or MetaCyc, so a group may be only a fragment of its pathway.

reaction | equation | compartment | EC | gene rule | PMID
Arsenate transporter (extracellular to periplasm) | Arsenate [extracellular space] ⇌ Arsenate [periplasm] | several | - | - | -
Benzyl alcohol transport via diffusion (extraorganism to periplasm) | Benzyl alcohol [periplasm] ⇌ Benzyl alcohol [extracellular space] | several | - | - | -
Hexadecanoate transport via facilitated irreversible diffusion (extracellular to periplasm) | Hexadecanoate (n-C16:0) [extracellular space] → Hexadecanoate (n-C16:0) [periplasm] | several | - | - | -
Hexadecenoate transport via facilitated irreversible diffusion (extracellular to periplasm) | Hexadecenoate (n-C16:1) [extracellular space] → Hexadecenoate (n-C16:1) [periplasm] | several | - | - | -
4-hydroxyphenylacetate transport via diffusion (extracellular to periplasm) | 4-Hydroxyphenylacetate [extracellular space] ⇌ 4-Hydroxyphenylacetate [periplasm] | several | - | - | -
Protoheme transport irreversible out via diffusion (periplasm to extracellular) | Protoheme [periplasm] → Protoheme [extracellular space] | several | - | - | -
Salmochelin S4 Fe III transport via ton system extracellular | H+ [periplasm] + Salmochelin-S4-Fe-III [extracellular space] → H+ [cytosol] + Salmochelin-S4-Fe-III [periplasm] | several | - | - | -